Glycolysis / Gluconeogenesis in Roseburia hominis (metagenomic species pangenome msp_0071)
Subsystem of Gut microbiome atlas model msp_0071, a genome-scale metabolic model of Roseburia hominis (metagenomic species pangenome msp_0071). It holds 22 reactions.
The model file names no subsystems; reactions are grouped by the subsystem or pathway that their identifiers have in BiGG, VMH, KEGG or MetaCyc, so a group may be only a fragment of its pathway.

1. ATP:oxaloacetate carboxy-lyase (transphosphorylating) (rxn00247), EC 4.1.1.49
   ATP + Oxaloacetate + H+ => ADP + CO2 + Phosphoenolpyruvate  (cytosol)

2. ATP:pyruvate O2-phosphotransferase (rxn00148), EC 2.7.1.40
   ADP + Phosphoenolpyruvate => ATP + Pyruvate  (cytosol)

3. pyruvate:thiamin diphosphate acetaldehydetransferase (rxn00011), EC 1.2.4.1, 2.2.1.6, 4.1.1.1
   Pyruvate + TPP + H+ => CO2 + 2-Hydroxyethyl-ThPP  (cytosol)

4. (S)-Lactate:NAD+ oxidoreductase (rxn00499), EC 1.1.1.27
   NADH + Pyruvate + H+ => NAD + L-Lactate  (cytosol)

5. pyruvate:ferredoxin 2-oxidoreductase (CoA-acetylating) (rxn13974), EC 1.2.7.1
   CoA + Pyruvate + 2 Oxidizedferredoxin => CO2 + Acetyl-CoA + 2 H+ + 2 Reducedferredoxin  (cytosol)

6. acetyl-CoA:enzyme N6-(dihydrolipoyl)lysine S-acetyltransferase (rxn01871), EC 2.3.1.12
   Acetyl-CoA + Dihydrolipoamide <=> CoA + S-Acetyldihydrolipoamide  (cytosol)

7. 2-Phospho-D-glycerate hydro-lyase (rxn00459), EC 4.2.1.11
   2-Phospho-D-glycerate <=> H2O + Phosphoenolpyruvate  (cytosol)

8. Ethanol:NAD+ oxidoreductase (rxn00543), EC 1.1.1.1, 1.1.1.71
   NAD + Ethanol <=> NADH + H+ + Acetaldehyde  (cytosol)

9. alpha-D-Glucose 1-phosphate 1,6-phosphomutase (rxn00704), EC 5.4.2.2, 5.4.2.5
   Glucose-1-phosphate <=> D-glucose-6-phosphate  (cytosol)

10. alpha-D-Glucose 6-phosphate ketol-isomerase (rxn01977), EC 5.1.3.15, 5.3.1.9
   D-glucose-6-phosphate <=> beta-D-Glucose 6-phosphate  (cytosol)

11. beta-D-Glucose 6-phosphate ketol-isomerase (rxn02380), EC 5.3.1.9
   beta-D-Glucose 6-phosphate <=> D-fructose-6-phosphate  (cytosol)

12. D-Glyceraldehyde-3-phosphate ketol-isomerase (rxn00747), EC 5.3.1.1
   Glyceraldehyde3-phosphate <=> Glycerone-phosphate  (cytosol)

13. D-Glyceraldehyde-3-phosphate:NAD+ oxidoreductase(phosphorylating) (rxn00781), EC 1.2.1.12, 1.2.1.13, 1.2.1.59
   NAD + Phosphate + Glyceraldehyde3-phosphate <=> NADH + 1,3-Bisphospho-D-glycerate  (cytosol)

14. ATP:3-phospho-D-glycerate 1-phosphotransferase (rxn01100), EC 2.7.2.3
   ADP + 1,3-Bisphospho-D-glycerate => ATP + H+ + 3-Phosphoglycerate  (cytosol)

15. 2-Phospho-D-glycerate 2,3-phosphomutase (rxn01106), EC 5.4.2.1, 5.4.2.4
   2-Phospho-D-glycerate <=> 3-Phosphoglycerate  (cytosol)

16. alpha-D-Glucose 1-epimerase (rxn01171), EC 5.1.3.3
   D-Glucose <=> beta-D-Glucose  (cytosol)

17. ATP:D-glucose 6-phosphotransferase (rxn01169), EC 2.7.1.1, 2.7.1.2
   ATP + beta-D-Glucose => ADP + beta-D-Glucose 6-phosphate  (cytosol)

18. Protein-N(pai)-phosphohistidine:sugar N(pai)-phosphotransferase (rxn06231), EC 2.7.1.69
   D-Glucose + H+ + Protein N-pros-phosphohistidine => D-glucose-6-phosphate + Protein histidine  (cytosol)

19. Protein-N(pai)-phosphohistidine:sugar N(pai)-phosphotransferase (rxn06678), EC 2.7.1.69
   H+ + Salicin + Protein N-pros-phosphohistidine => Salicin-6P + Protein histidine  (cytosol)

20. Salicin 6-phosphate glucohydrolase (rxn03482), EC 3.2.1.86
   H2O + Salicin-6P => beta-D-Glucose 6-phosphate + Saligenin  (cytosol)

21. Protein-N(pai)-phosphohistidine:sugar N(pai)-phosphotransferase (rxn06860), EC 2.7.1.69
   H+ + Ursin + Protein N-pros-phosphohistidine => Arbutin-6P + Protein histidine  (cytosol)

22. Arbutin 6-phosphate glucohydrolase (rxn03481), EC 3.2.1.86
   H2O + Arbutin-6P => Quinol + beta-D-Glucose 6-phosphate  (cytosol)